One subsystem of 459_or_mb1_mdr_rdr_dp_mb2_lib_bz_fix (JorgeAEP/JorgeEspejel_MasterThesis), a genome-scale metabolic model of an organism or community that the file does not name: 15 reactions and 27 genes.
The model file names no subsystems; reactions are grouped by the subsystem or pathway that their identifiers have in BiGG, VMH, KEGG or MetaCyc, so a group may be only a fragment of its pathway.

- 2-Amino-4-hydroxy-6-(erythro-1,2,3-trihydroxypropyl)dihydropteridine triphosphate + 3 H2O => Dihydroneopterin + 2 H+ + 3 Phosphate in the cytosol. Alkaline phosphatase  Dihydroneopterin (EC 3.1.3.1), encoded by FOINLA_02536.
- Folate + NADPH + H+ => 7,8-Dihydrofolate + NADP+ in the cytosol. Folate reductase (EC 1.5.1.3), encoded by FOINLA_05032.
- Glycolaldehyde + H2O + NAD+ => Glycolate + 2 H+ + NADH in the cytosol. Glycolaldehyde dehydrogenase (EC 1.2.1.21), encoded by FOINLA_00158 or FOINLA_00170 or FOINLA_00408 or FOINLA_00970 or FOINLA_03567 or FOINLA_05312 or FOINLA_05563 or FOINLA_07151.
- 2 Amino 4 hydroxy 6 hydroxymethyl 7 8 dihydropteridine + ATP => 2 Amino 4 hydroxy 6 hydroxymethyl 7 8 dihydropteridine diphosphate + AMP + H+ in the cytosol. 2-amino-4-hydroxy-6-hydroxymethyldihydropteridine diphosphokinase, encoded by FOINLA_04523.
- 2 Amino 4 hydroxy 6 hydroxymethyl 7 8 dihydropteridine diphosphate + 4-Aminobenzoate => Dihydropteroate + Diphosphate in the cytosol. Dihydropteroate synthase (EC 2.5.1.15), encoded by FOINLA_04525.
- 5-Formyltetrahydrofolate + H+ => H2O + 5,10-Methenyltetrahydrofolate in the cytosol. Aminomethyltransferase (EC 2.1.2.10), encoded by FOINLA_01970 or FOINLA_04441.
- H2O + 5,10-Methenyltetrahydrofolate <=> 10-Formyltetrahydrofolate + H+ in the cytosol. Methenyltetrahydrofolate cyclohydrolase (EC 1.5.1.15, 3.5.4.9), encoded by FOINLA_03274 or FOINLA_05363.
- 10-Formyltetrahydrofolate + H2O => Formate + H+ + 5,6,7,8-Tetrahydrofolate in the cytosol. Formyltetrahydrofolate deformylase (EC 3.5.1.10), encoded by FOINLA_02178 or FOINLA_06102.
- ATP + Formate + 5,6,7,8-Tetrahydrofolate => 10-Formyltetrahydrofolate + ADP + Phosphate in the cytosol. Formate-tetrahydrofolate ligase (EC 6.3.4.3), encoded by FOINLA_05363.
- Glycine + NAD+ + 5,6,7,8-Tetrahydrofolate => CO2 + 5,10-Methylenetetrahydrofolate + NADH + Ammonium in the cytosol. Glycine Cleavage System (EC 1.4.4.2, 1.8.1.4, 2.1.2.10), encoded by FOINLA_04443 or FOINLA_06450 or (FOINLA_04442 and FOINLA_04443) or (FOINLA_04441 and FOINLA_04442 and FOINLA_04443).
- 5,10-Methylenetetrahydrofolate + NADP+ <=> 5,10-Methenyltetrahydrofolate + NADPH in the cytosol. Methylenetetrahydrofolate dehydrogenase (NADP) (EC 1.5.1.5), encoded by FOINLA_03274.
- H2O + 5,10-Methenyltetrahydrofolate => 5-Formyltetrahydrofolate + H+ in the cytosol. Tetrahydrofolate aminomethyltransferase (EC 2.1.2.10), encoded by FOINLA_03873.
- 5-Formyltetrahydrofolate + ATP => ADP + 5,10-Methenyltetrahydrofolate + Phosphate in the cytosol. 5 formethyltetrahydrofolate cyclo ligase (EC 6.3.3.2), encoded by FOINLA_01570.
- 2 H+ + 5,10-Methylenetetrahydrofolate + NADH => 5-Methyltetrahydrofolate + NAD+ in the cytosol. 5,10-methylenetetrahydrofolate reductase (NADH) (EC 1.5.1.20), encoded by FOINLA_04748 or FOINLA_04749 or FOINLA_05119.
- 2 H+ + 5,10-Methylenetetrahydrofolate + NADPH => 5-Methyltetrahydrofolate + NADP+ in the cytosol. 5 10 methylenetetrahydrofolatereductase  NADPH (EC 1.5.1.20), encoded by FOINLA_04748 or FOINLA_04749 or FOINLA_06024.

Genes: FOINLA_02536, FOINLA_04525, FOINLA_05032, FOINLA_01970, FOINLA_04441, FOINLA_01570, FOINLA_02178, FOINLA_06102, FOINLA_05363, FOINLA_00158, FOINLA_00170, FOINLA_00408, FOINLA_00970, FOINLA_03567, FOINLA_05312, FOINLA_05563, FOINLA_07151, FOINLA_04443, FOINLA_06450, FOINLA_04442, FOINLA_04523, FOINLA_03274, FOINLA_04748, FOINLA_04749, FOINLA_05119, FOINLA_06024, FOINLA_03873

Subsystem: Folate Metabolism